One subsystem of 327277.0 (lanl/friendlyNets), a genome-scale metabolic model of Bifidobacterium crudilactis: 9 reactions and 14 genes.
The model file names no subsystems; reactions are grouped by the subsystem or pathway that their identifiers have in BiGG, VMH, KEGG or MetaCyc, so a group may be only a fragment of its pathway.

reaction | equation | compartment | EC | gene rule | PMID
Maltodextrin glucosidase (maltotriose) | H2O + Amylotriose <-> D-Glucose + Maltose | cytosol | 2.4.1.8, 3.2.1.20 | NLT79494.1 or NLT79301.1 | -
Amylomaltase (maltotetraose) | Maltose + Maltotetraose <-> D-Glucose + Maltopentaose | cytosol | 2.4.1.25, 2.4.1.8, 3.2.1.20 | NLT79683.1 | -
Maltose:phosphate 1-beta-D-glucosyltransferase | Phosphate + Maltose <-> beta-D-Glucose 1-phosphate + D-Glucose | cytosol | 2.4.1.8 | NLT79917.1 | -
Amylomaltase (maltopentaose) | Maltose + Maltopentaose <-> Maltohexaose + D-Glucose | cytosol | 2.4.1.25, 2.4.1.8, 3.2.1.20 | NLT79683.1 | -
Amylomaltase (maltotriose) | Maltose + Amylotriose <-> D-Glucose + Maltotetraose | cytosol | 2.4.1.25, 2.4.1.8, 3.2.1.20 | NLT79683.1 | -
maltose glucohydrolase | H2O + Maltose -> 2 D-Glucose | cytosol | 3.2.1.20 | NLT79110.1 or NLT78664.1 or NLT79494.1 or NLT79301.1 | -
cellobiose glucohydrolase | CELB + H2O -> 2 D-Glucose | cytosol | 3.2.1.21, 3.2.1.74 | NLT79954.1 or NLT78679.1 or NLT79952.1 or NLT79953.1 or NLT79729.1 or NLT79496.1 | -
sucrose:phosphate alpha-D-glucosyltransferase | Phosphate + Sucrose <-> D-Fructose + Glucose-1-phosphate | cytosol | 2.4.1.7 | NLT79984.1 | -
ATP:alpha-D-glucose-1-phosphate adenylyltransferase | ATP + Glucose-1-phosphate -> ADPglucose + PPi | cytosol | 2.7.7.27 | NLT80233.1 | -

Genes: NLT79110.1, NLT78664.1, NLT79494.1, NLT79301.1, NLT79683.1, NLT80233.1, NLT79917.1, NLT79954.1, NLT78679.1, NLT79952.1, NLT79953.1, NLT79729.1, NLT79496.1, NLT79984.1

Subsystem: Starch and sucrose metabolism